AGORA2 Clostridium perfringens CPE str F4969: Flavonoid, isoflavonoid, and polyphenol metabolism
Organism: Clostridium perfringens CPE str F4969
19 reactions and 12 genes.

reaction | equation | compartment | EC | gene rule | PMID
DAGGT: UDP-glucose:1,2-diacyl-3-O-(alpha-D-glucopyranosyl)-sn-glycerol (1->2) glucosyltransferase | 1,2-Diacyl-3-O-(alpha-D-glucopyranosyl)-sn-glycerol + UDPglucose ⇌ 1,2-Diacyl-3-O-(alpha-D-glucopyranosyl(1->2)-O-alpha-D- glucopyranosyl)sn-glycerol + H+ + UDP | cytosol | - | WP_003469218.1 | -
DOLH: Deoxylimonate A-ring-lactonohydrolase | Deoxylimonate + H2O ⇌ Deoxylimononic acid D-ring-lactone + H+ | cytosol | - | AC5_RS03610 or WP_003468535.1 | -
GCNCNR: Gamma-Coniceine reductase | gamma-Coniceine + NADPH ⇌ Coniine + NADP+ | cytosol | - | WP_003469169.1 | -
HCCOAHCLT: hydroxycinnamoyl-CoA:anthocyanidin 3,5-diglucoside 5-O-glucoside-6-O-hydroxycinnamoyltransferase | Caffeoyl-CoA + Pelargonidin 3,5-di-beta-D-glucoside ⇌ CoA + H+ + Pelargonidin 3-glucoside 5-caffeoylglucoside | cytosol | - | AC5_RS05740 | -
HCCOAHCMLT: hydroxycinnamoyl-CoA:anthocyanidin 3,5-diglucoside 5-O-glucoside-6-O-hydroxycinnamoyltransferase | Caffeoyl-CoA + Delphinidin 3,5-diglucoside ⇌ CoA + Delphinidin 3-glucoside 5-caffoyl-glucoside + H+ | cytosol | - | AC5_RS05740 | -
HCCOAHCT: hydroxycinnamoyl-CoA:anthocyanidin 3,5-diglucoside 5-O-glucoside-6-O-hydroxycinnamoyltransferase | 4-coumaroyl-CoA(4-) + Pelargonidin 3,5-di-beta-D-glucoside ⇌ Pelargonidin 3-O-beta-D-glucoside 5-O-(6-coumaroyl-beta-D-glucoside) + CoA | cytosol | - | AC5_RS05740 | -
HCLCOAHCT: hydroxycinnamoyl-CoA:anthocyanidin 3,5-diglucoside 5-O-glucoside-6-O-hydroxycinnamoyltransferase | 4-coumaroyl-CoA(4-) + Delphinidin 3,5-diglucoside ⇌ Delphinidin 3-O-beta-D-glucoside 5-O-(6-coumaroyl-beta-D-glucoside) + CoA | cytosol | - | AC5_RS05740 | -
HCMLCOAHCLT: hydroxycinnamoyl-CoA:anthocyanidin 3,5-diglucoside 5-O-glucoside-6-O-hydroxycinnamoyltransferase | Caffeoyl-CoA + Cyanin ⇌ Cyanidin 3-glucoside 5-caffeoylglucoside + CoA + H+ | cytosol | - | AC5_RS05740 | -
HCMLCOAHCT: hydroxycinnamoyl-CoA:anthocyanidin 3,5-diglucoside 5-O-glucoside-6-O-hydroxycinnamoyltransferase | 4-coumaroyl-CoA(4-) + Cyanin ⇌ Cyanidin 3-O-beta-D-glucoside 5-O-(6-coumaroyl-beta-D-glucoside) + CoA | cytosol | - | AC5_RS05740 | -
MBFRLAAH: 4-Methylumbelliferyl-acetate acylhydrolase | 4-Methylumbelliferyl acetate + H2O ⇌ Acetate + H+ + Hymecromone | cytosol | - | I6G60_RS07375 | -
MNDLTOR: (R)-mandelate:NAD+ 2-oxidoreductase | NAD+ + (R)-Mandelate ⇌ Benzoylformate + H+ + NADH | cytosol | - | AC5_RS09625 or I6G60_RS05820 | -
QRCTNOR: quercetin:oxygen 2,3-oxidoreductase (decyclizing) | O2 + Quercetin ⇌ 2-Protocatechoylphloroglucinolcarboxylate + carbon monoxide | cytosol | - | WP_003468867.1 | -
RCTRNLOR: (R)-(+)-Citronellal:NAD+ Oxidoreductase | H2O + NAD+ + (R)-(+)-Citronellal ⇌ Citronellate + 2 H+ + NADH | cytosol | - | I6G60_RS05820 or AC5_RS09625 | -
SCTRNLOR: (S)-(-)-Citronellal:NAD+ Oxidoreductase | H2O + NAD+ + (S)-3,7-Dimethyloct-6-enal ⇌ Citronellate + 2 H+ + NADH | cytosol | - | AC5_RS09625 or I6G60_RS05820 | -
SMTHFMT: S-Adenosyl-L-methionine:5,7,4-trihydroxyflavone 4-O-methyltransferase | S-Adenosyl-L-methionine + Apigenin ⇌ Acacetin + S-Adenosyl-L-homocysteine + H+ | cytosol | - | AC5_RS12515 | -
TMCOR: thiomorpholine-3-carboxylate:NADP+ 5,6-oxidoreductase | NADP+ + Thiomorpholine 3-carboxylate ⇌ 3,4-Dehydrothiomorpholine-3-carboxylate + H+ + NADPH | cytosol | - | WP_003453853.1 | -
TMRPNCOR: thiomorpholine-3-carboxylate:NAD+ 5,6-oxidoreductase | NAD+ + Thiomorpholine 3-carboxylate ⇌ 3,4-Dehydrothiomorpholine-3-carboxylate + H+ + NADH | cytosol | - | WP_003453853.1 | -
VXNTHNNI: violaxanthin-neoxanthin isomerase (epoxide-opening) | Violaxanthin ⇌ Neoxanthin | cytosol | - | I6G60_RS01070 | -
VXTHNNXI: violaxanthin-neoxanthin isomerase (epoxide-opening) | 9-cis-Neoxanthin ⇌ 9-cis-Violaxanthin | cytosol | - | I6G60_RS01070 | -

Genes: WP_003469218.1, AC5_RS03610, WP_003468535.1, WP_003469169.1, AC5_RS05740, I6G60_RS07375, AC5_RS09625, I6G60_RS05820, WP_003468867.1, AC5_RS12515, WP_003453853.1, I6G60_RS01070